O-Antigen repeat unit biosynthesis - Lactobacillus acidophilus FSI4
KEGG pathway laf00542
Organism: Lactobacillus acidophilus FSI4 (Prokaryotes > Bacteria > Bacilli > Lactobacillus)
The steps and any description are KEGG's general ones. This genome's genes are matched to them by orthology.
Class: Metabolism > Glycan biosynthesis and metabolism

## Genes
* SD55_0691: UDP-GlcNAc:undecaprenyl-phosphate/decaprenyl-phosphate GlcNAc-1-phosphate transferase [K02851; EC 2.7.8.33, 2.7.8.35]
